One subsystem of 08_mko_complete_model_V1 (xinlia/BuildGEM), a genome-scale metabolic model of Methylomonas koyamae: 1 reaction.
The model file names no subsystems; reactions are grouped by the subsystem or pathway that their identifiers have in BiGG, VMH, KEGG or MetaCyc, so a group may be only a fragment of its pathway.

Boundary reactions, cytosol, enters the system: L-Methionine.

Subsystem: Intracellular demand